One subsystem of iGC535_HCO3High (cristalzucsd/Nitrosomonaseuropaea), a genome-scale metabolic model of an organism or community that the file does not name: 6 reactions and 9 genes.
The model file names no subsystems; reactions are grouped by the subsystem or pathway that their identifiers have in BiGG, VMH, KEGG or MetaCyc, so a group may be only a fragment of its pathway.

1. Phosphoglycerate dehydrogenase, EC 1.1.1.95
   3-Phospho-D-glycerate + Nicotinamide adenine dinucleotide => 3-Phosphohydroxypyruvate + H+ + Nicotinamide adenine dinucleotide - reduced  (cytosol)
   Genes: ALW85_RS01765 or ALW85_RS08790

2. Phosphoserine transaminase, EC 2.6.1.52
   3-Phosphohydroxypyruvate + L-Glutamate => 2-Oxoglutarate + O-Phospho-L-serine  (cytosol)
   Genes: ALW85_RS01760

3. Phosphoserine phosphatase (L-serine), EC 3.1.3.3
   H2O + O-Phospho-L-serine => Phosphate + L-Serine  (cytosol)
   Genes: ALW85_RS02320 or ALW85_RS00535

4. Glycine hydroxymethyltransferase, reversible, EC 2.1.2.1
   L-Serine + 5,6,7,8-Tetrahydrofolate <=> Glycine + H2O + 5,10-Methylenetetrahydrofolate  (cytosol)
   Genes: ALW85_RS07500

5. L-serine deaminase, EC 4.3.1.15, 4.3.1.17, 4.3.1.19
   L-Serine => Ammonium + Pyruvate  (cytosol)
   Genes: ALW85_RS02015 or ALW85_RS03660

6. Alanine glyoxylate aminotransferase  irreversible, EC 2.6.1.44
   L-Alanine + Glyoxylate => Glycine + Pyruvate  (cytosol)
   Genes: ALW85_RS00190

Subsystem: Glycine and Serine Metabolism